A KEGG organism pathway
Organism: Anaerostipes rhamnosivorans (Prokaryotes > Bacteria > Clostridia > Anaerostipes)
Genes are placed on KEGG's reference pathway by orthology. The organism may not use every step.

Reaction sequence 1
(1) Cob(II)yrinate a,c diamide => Adenosyl cobyrinate a,c diamide. 2 ATP + 2 Cob(II)yrinate a,c diamide + [Reduced NADPH---hemoprotein reductase] <=> 2 Triphosphate + 2 Adenosyl cobyrinate a,c diamide + [Oxidized NADPH---hemoprotein reductase] (R12184, EC 2.5.1.17). Catalysed by cob(I)alamin adenosyltransferase: AR1Y2_2735.
(2) Adenosyl cobyrinate a,c diamide => Adenosyl cobyrinate hexaamide. Adenosyl cobyrinate a,c diamide + 4 L-Glutamine + 4 ATP + 4 H2O <=> Adenosyl cobyrinate hexaamide + 4 L-Glutamate + 4 Orthophosphate + 4 ADP (R05225, EC 6.3.5.10). Catalysed by adenosylcobyric acid synthase: AR1Y2_1896.
(3) Adenosyl cobyrinate hexaamide => Adenosyl cobinamide. ATP + Adenosyl cobyrinate hexaamide + (R)-1-Aminopropan-2-ol <=> ADP + Orthophosphate + Adenosyl cobinamide (R07302, EC 6.3.1.10). Catalysed by adenosylcobinamide-phosphate synthase: AR1Y2_1898.
(4) Adenosyl cobinamide => Adenosyl cobinamide phosphate. Adenosyl cobinamide + ATP <=> Adenosyl cobinamide phosphate + ADP (R05221, EC 2.7.1.156). Catalysed by adenosylcobinamide kinase / adenosylcobinamide-phosphate guanylyltransferase: AR1Y2_1900, AR1Y2_1902. Alternatively: Adenosyl cobinamide + GTP <=> Adenosyl cobinamide phosphate + GDP (R06558, EC 2.7.1.156). Catalysed by adenosylcobinamide kinase / adenosylcobinamide-phosphate guanylyltransferase: AR1Y2_1900, AR1Y2_1902.
* Alternative to steps 3-4: Adenosyl cobyrinate hexaamide => Adenosyl cobinamide phosphate. Adenosyl cobyrinate hexaamide + D-1-Aminopropan-2-ol O-phosphate + ATP <=> Adenosyl cobinamide phosphate + ADP + Orthophosphate (R06529, EC 6.3.1.10). Catalysed by adenosylcobinamide-phosphate synthase: AR1Y2_1898.
(5) Adenosyl cobinamide phosphate => Adenosine-GDP-cobinamide. Adenosyl cobinamide phosphate + GTP <=> Adenosine-GDP-cobinamide + Diphosphate (R05222, EC 2.7.7.62). Catalysed by adenosylcobinamide kinase / adenosylcobinamide-phosphate guanylyltransferase: AR1Y2_1900, AR1Y2_1902.
(6) New starting compound: Dimethylbenzimidazole => N1-(5-Phospho-alpha-D-ribosyl)-5,6-dimethylbenzimidazole. Nicotinate D-ribonucleotide + Dimethylbenzimidazole <=> Nicotinate + N1-(5-Phospho-alpha-D-ribosyl)-5,6-dimethylbenzimidazole + H+ (R04148, EC 2.4.2.21). Catalysed by nicotinate-nucleotide--dimethylbenzimidazole phosphoribosyltransferase: AR1Y2_1903.
(7) N1-(5-Phospho-alpha-D-ribosyl)-5,6-dimethylbenzimidazole => alpha-Ribazole. N1-(5-Phospho-alpha-D-ribosyl)-5,6-dimethylbenzimidazole + H2O <=> alpha-Ribazole + Orthophosphate (R04594, EC 3.1.3.73). Catalysed by alpha-ribazole phosphatase: AR1Y2_1899.
(8) Adenosine-GDP-cobinamide + alpha-Ribazole => Cobamide coenzyme. Cobamide coenzyme + GMP <=> Adenosine-GDP-cobinamide + alpha-Ribazole (R05223, EC 2.7.8.26). Catalysed by adenosylcobinamide-GDP ribazoletransferase: AR1Y2_1901.

Reaction sequence 2
(1) L-Glutamine => Carbamoyl phosphate. 2 ATP + L-Glutamine + HCO3- + H2O <=> 2 ADP + Orthophosphate + L-Glutamate + Carbamoyl phosphate (R00575, EC 6.3.5.5). Catalysed by carbamoyl-phosphate synthase large subunit: AR1Y2_2643; carbamoyl-phosphate synthase small subunit: AR1Y2_2644.
(2) Carbamoyl phosphate => N-Carbamoyl-L-aspartate. Carbamoyl phosphate + L-Aspartate <=> Orthophosphate + N-Carbamoyl-L-aspartate (R01397, EC 2.1.3.2). Catalysed by aspartate carbamoyltransferase catalytic subunit: AR1Y2_1988; aspartate carbamoyltransferase regulatory subunit: AR1Y2_1987.
(3) N-Carbamoyl-L-aspartate => (S)-Dihydroorotate. (S)-Dihydroorotate + H2O <=> N-Carbamoyl-L-aspartate (R01993, EC 3.5.2.3). Catalysed by dihydroorotase: AR1Y2_2600.
(4) (S)-Dihydroorotate => Orotate. (S)-Dihydroorotate + NAD+ <=> Orotate + H+ + NADH (R01869, EC 1.3.1.14). Catalysed by dihydroorotate dehydrogenase (NAD+) catalytic subunit: AR1Y2_2589.
(5) Orotate + 5-Phospho-alpha-D-ribose 1-diphosphate => Orotidine 5'-phosphate. Orotidine 5'-phosphate + Diphosphate <=> Orotate + 5-Phospho-alpha-D-ribose 1-diphosphate (R01870, EC 2.4.2.10). Catalysed by orotate phosphoribosyltransferase: AR1Y2_2587.
(6) Orotidine 5'-phosphate => UMP. Orotidine 5'-phosphate <=> UMP + CO2 (R00965, EC 4.1.1.23). Catalysed by orotidine-5'-phosphate decarboxylase: AR1Y2_2591.

Reaction sequence 3
(1) L-Aspartate => Iminoaspartate. L-Aspartate + Oxygen <=> Iminoaspartate + Hydrogen peroxide (R00481, EC 1.4.3.16). Catalysed by L-aspartate oxidase: AR1Y2_3000.
(2) Iminoaspartate => Quinolinate. Quinolinate + 2 H2O + Orthophosphate <=> Iminoaspartate + Glycerone phosphate (R04292, EC 2.5.1.72). Catalysed by quinolinate synthase: AR1Y2_3001.
(3) Quinolinate => Nicotinate D-ribonucleotide. Nicotinate D-ribonucleotide + Diphosphate + CO2 <=> Quinolinate + 5-Phospho-alpha-D-ribose 1-diphosphate (R03348, EC 2.4.2.19). Catalysed by nicotinate-nucleotide pyrophosphorylase (carboxylating): AR1Y2_2999.
(4) Nicotinate D-ribonucleotide => Deamino-NAD+. ATP + Nicotinate D-ribonucleotide <=> Diphosphate + Deamino-NAD+ (R03005, EC 2.7.7.18). Catalysed by nicotinate-nucleotide adenylyltransferase: AR1Y2_2114.
(5) Deamino-NAD+ => NAD+. ATP + Deamino-NAD+ + L-Glutamine + H2O <=> AMP + Diphosphate + NAD+ + L-Glutamate (R00257, EC 6.3.5.1). Catalysed by NAD+ synthase (glutamine-hydrolysing): AR1Y2_2796.

Reaction sequence 4
(1) L-Valine <=> 3-Methyl-2-oxobutanoic acid. L-Valine + 2-Oxoglutarate <=> 3-Methyl-2-oxobutanoic acid + L-Glutamate (R01214, EC 2.6.1.42). Catalysed by branched-chain amino acid aminotransferase: AR1Y2_2726.
(2) 3-Methyl-2-oxobutanoic acid => 2-Dehydropantoate. 5,10-Methylenetetrahydrofolate + 3-Methyl-2-oxobutanoic acid + H2O <=> Tetrahydrofolate + 2-Dehydropantoate (R01226, EC 2.1.2.11). Catalysed by 3-methyl-2-oxobutanoate hydroxymethyltransferase: AR1Y2_3290.
(3) 2-Dehydropantoate => (R)-Pantoate. (R)-Pantoate + NADP+ <=> 2-Dehydropantoate + NADPH + H+ (R02472, EC 1.1.1.169). Catalysed by 2-dehydropantoate 2-reductase: AR1Y2_0356, AR1Y2_1562.
(4) New starting compound: L-Aspartate => beta-Alanine. L-Aspartate <=> beta-Alanine + CO2 (R00489, EC 4.1.1.11). Catalysed by aspartate 1-decarboxylase: AR1Y2_3288.
(5) (R)-Pantoate + beta-Alanine => Pantothenate. ATP + (R)-Pantoate + beta-Alanine <=> AMP + Diphosphate + Pantothenate (R02473, EC 6.3.2.1). Catalysed by pantoate--beta-alanine ligase: AR1Y2_3289.

Reaction sequence 5
(1) Pantothenate => D-4'-Phosphopantothenate. ATP + Pantothenate <=> ADP + D-4'-Phosphopantothenate (R03018, EC 2.7.1.33). Catalysed by type III pantothenate kinase: AR1Y2_2914.
(2) D-4'-Phosphopantothenate => (R)-4'-Phosphopantothenoyl-L-cysteine. CTP + D-4'-Phosphopantothenate + L-Cysteine <=> CMP + Diphosphate + (R)-4'-Phosphopantothenoyl-L-cysteine (R04231, EC 6.3.2.5). Catalysed by phosphopantothenoylcysteine decarboxylase / phosphopantothenate---cysteine ligase: AR1Y2_3287.
(3) (R)-4'-Phosphopantothenoyl-L-cysteine => Pantetheine 4'-phosphate. (R)-4'-Phosphopantothenoyl-L-cysteine <=> Pantetheine 4'-phosphate + CO2 (R03269, EC 4.1.1.36). Catalysed by phosphopantothenoylcysteine decarboxylase / phosphopantothenate---cysteine ligase: AR1Y2_3287.
(4) Pantetheine 4'-phosphate => Dephospho-CoA. ATP + Pantetheine 4'-phosphate <=> Diphosphate + Dephospho-CoA (R03035, EC 2.7.7.3). Catalysed by pantetheine-phosphate adenylyltransferase: AR1Y2_2333.
(5) Dephospho-CoA => CoA. ATP + Dephospho-CoA <=> ADP + CoA (R00130, EC 2.7.1.24). Catalysed by dephospho-CoA kinase: AR1Y2_1437.

Reaction sequence 6
(1) Tetrahydrofolate => 5,10-Methylenetetrahydrofolate. 5,10-Methylenetetrahydrofolate + Glycine + H2O <=> Tetrahydrofolate + L-Serine (R00945, EC 2.1.2.1). Catalysed by glycine hydroxymethyltransferase: AR1Y2_1964.
(2) 5,10-Methylenetetrahydrofolate <=> 5,10-Methenyltetrahydrofolate. 5,10-Methylenetetrahydrofolate + NADP+ <=> 5,10-Methenyltetrahydrofolate + NADPH (R01220, EC 1.5.1.5). Catalysed by methylenetetrahydrofolate dehydrogenase (NADP+) / methenyltetrahydrofolate cyclohydrolase: AR1Y2_1278.
(3) 5,10-Methenyltetrahydrofolate <=> 10-Formyltetrahydrofolate. 5,10-Methenyltetrahydrofolate + H2O <=> 10-Formyltetrahydrofolate + H+ (R01655, EC 3.5.4.9). Catalysed by methylenetetrahydrofolate dehydrogenase (NADP+) / methenyltetrahydrofolate cyclohydrolase: AR1Y2_1278.
(4) 10-Formyltetrahydrofolate => Tetrahydrofolate. Tetrahydrofolate + Formate + ATP <=> ADP + Orthophosphate + 10-Formyltetrahydrofolate (R00943, EC 6.3.4.3). Catalysed by formate--tetrahydrofolate ligase: AR1Y2_1277.

Reaction sequence 7 (genes listed for only part of it)
(1) Uroporphyrinogen III => Precorrin 2. 2 S-Adenosyl-L-methionine + Uroporphyrinogen III <=> 2 S-Adenosyl-L-homocysteine + Precorrin 2 (R03194, EC 2.1.1.107). Catalysed by uroporphyrinogen III methyltransferase / synthase: AR1Y2_1852.
(2) Precorrin 2 => Sirohydrochlorin. Precorrin 2 + NAD+ <=> Sirohydrochlorin + NADH + H+ (R03947, EC 1.3.1.76). Catalysed by precorrin-2 dehydrogenase: AR1Y2_1914.
(3) Sirohydrochlorin => Cobalt-sirohydrochlorin. Reaction R05807. No gene is listed for this step.
(4) Cobalt-sirohydrochlorin => Cobalt-factor III. Cobalt-sirohydrochlorin + S-Adenosyl-L-methionine <=> Cobalt-factor III + S-Adenosyl-L-homocysteine (R05808, EC 2.1.1.151). Catalysed by precorrin-2/cobalt-factor-2 C20-methyltransferase: AR1Y2_1909.
(5) Cobalt-factor III => Cobalt-precorrin 4. S-Adenosyl-L-methionine + Cobalt-factor III + Reduced acceptor <=> S-Adenosyl-L-homocysteine + Cobalt-precorrin 4 + Acceptor (R11580, EC 2.1.1.272). Catalysed by precorrin-3B C17-methyltransferase / cobalt-factor III methyltransferase: AR1Y2_1906.
(6) Cobalt-precorrin 4 => Cobalt-precorrin 5A. Cobalt-precorrin 4 + S-Adenosyl-L-methionine <=> Cobalt-precorrin 5A + S-Adenosyl-L-homocysteine (R05810, EC 2.1.1.271). Catalysed by precorrin-4/cobalt-precorrin-4 C11-methyltransferase: AR1Y2_1908.
(7) Cobalt-precorrin 5A => Cobalt-precorrin 5B. Cobalt-precorrin 5A + H2O <=> Cobalt-precorrin 5B + Acetaldehyde (R07772, EC 3.7.1.12). Catalysed by cobalt-precorrin 5A hydrolase: AR1Y2_1907.
(8) Cobalt-precorrin 5B => Cobalt-precorrin 6. Cobalt-precorrin 5B + S-Adenosyl-L-methionine <=> Cobalt-precorrin 6 + S-Adenosyl-L-homocysteine (R07773, EC 2.1.1.195). Catalysed by cobalt-precorrin-5B (C1)-methyltransferase: AR1Y2_1910.
(9) Cobalt-precorrin 6 => Cobalt-dihydro-precorrin 6. Reaction R05812. No gene is listed for this step.
(10) Cobalt-dihydro-precorrin 6 => Cobalt-precorrin 7. Cobalt-dihydro-precorrin 6 + S-Adenosyl-L-methionine <=> Cobalt-precorrin 7 + S-Adenosyl-L-homocysteine + CO2 (R07774, EC 2.1.1.196). Catalysed by precorrin-6B C5,15-methyltransferase / cobalt-precorrin-6B C5,C15-methyltransferase: AR1Y2_1905.
(11) Cobalt-precorrin 7 => Cobalt-precorrin 8. Cobalt-precorrin 7 + S-Adenosyl-L-methionine <=> Cobalt-precorrin 8 + S-Adenosyl-L-homocysteine (R07775, EC 2.1.1.289). Catalysed by precorrin-6B C5,15-methyltransferase / cobalt-precorrin-6B C5,C15-methyltransferase: AR1Y2_1905.
(12) Cobalt-precorrin 8 <=> Cobyrinate (R05814, EC 5.4.99.60). Catalysed by precorrin-8X/cobalt-precorrin-8 methylmutase: AR1Y2_1895.
(13) Cobyrinate => Cob(II)yrinate a,c diamide. Cobyrinate + 2 L-Glutamine + 2 ATP + 2 H2O <=> Cob(II)yrinate a,c diamide + 2 L-Glutamate + 2 ADP + 2 Orthophosphate (R05815, EC 6.3.5.11). Catalysed by cobyrinic acid a,c-diamide synthase: AR1Y2_1904.

Reaction sequence 8 (genes listed for only part of it)
(1) GTP => 2,5-Diamino-6-(5-phospho-D-ribosylamino)pyrimidin-4(3H)-one. GTP + 4 H2O <=> Formate + 2,5-Diamino-6-(5-phospho-D-ribosylamino)pyrimidin-4(3H)-one + 2 Orthophosphate (R00425, EC 3.5.4.25). Catalysed by 3,4-dihydroxy 2-butanone 4-phosphate synthase / GTP cyclohydrolase II: AR1Y2_0785.
(2) 2,5-Diamino-6-(5-phospho-D-ribosylamino)pyrimidin-4(3H)-one => 5-Amino-6-(5'-phosphoribosylamino)uracil. 2,5-Diamino-6-(5-phospho-D-ribosylamino)pyrimidin-4(3H)-one + H2O <=> 5-Amino-6-(5'-phosphoribosylamino)uracil + Ammonia (R03459, EC 3.5.4.26). Catalysed by diaminohydroxyphosphoribosylaminopyrimidine deaminase / 5-amino-6-(5-phosphoribosylamino)uracil reductase: AR1Y2_0783.
(3) 5-Amino-6-(5'-phosphoribosylamino)uracil => 5-Amino-6-(5'-phospho-D-ribitylamino)uracil. 5-Amino-6-(5'-phospho-D-ribitylamino)uracil + NADP+ <=> 5-Amino-6-(5'-phosphoribosylamino)uracil + NADPH + H+ (R03458, EC 1.1.1.193). Catalysed by diaminohydroxyphosphoribosylaminopyrimidine deaminase / 5-amino-6-(5-phosphoribosylamino)uracil reductase: AR1Y2_0783.
(4) 5-Amino-6-(5'-phospho-D-ribitylamino)uracil => 5-Amino-6-(1-D-ribitylamino)uracil. Reaction R07280. No gene is listed for this step.
(5) New starting compound: D-Ribulose 5-phosphate => L-3,4-Dihydroxybutan-2-one 4-phosphate. D-Ribulose 5-phosphate <=> L-3,4-Dihydroxybutan-2-one 4-phosphate + Formate (R07281, EC 4.1.99.12). Catalysed by 3,4-dihydroxy 2-butanone 4-phosphate synthase / GTP cyclohydrolase II: AR1Y2_0785.
(6) 5-Amino-6-(1-D-ribitylamino)uracil + L-3,4-Dihydroxybutan-2-one 4-phosphate => 6,7-Dimethyl-8-(D-ribityl)lumazine. 5-Amino-6-(1-D-ribitylamino)uracil + L-3,4-Dihydroxybutan-2-one 4-phosphate <=> 6,7-Dimethyl-8-(D-ribityl)lumazine + 2 H2O + Orthophosphate (R04457, EC 2.5.1.78). Catalysed by 6,7-dimethyl-8-ribityllumazine synthase: AR1Y2_0786.
(7) 6,7-Dimethyl-8-(D-ribityl)lumazine => Riboflavin. 2 6,7-Dimethyl-8-(D-ribityl)lumazine <=> Riboflavin + 5-Amino-6-(1-D-ribitylamino)uracil (R00066, EC 2.5.1.9). Catalysed by riboflavin synthase: AR1Y2_0784.
(8) Riboflavin => FMN. ATP + Riboflavin <=> ADP + FMN (R00549, EC 2.7.1.26). Catalysed by riboflavin kinase / FMN adenylyltransferase: AR1Y2_1787.
(9) FMN => FAD. ATP + FMN <=> Diphosphate + FAD (R00161, EC 2.7.7.2). Catalysed by riboflavin kinase / FMN adenylyltransferase: AR1Y2_1787.

Reaction sequence 9 (genes listed for only part of it)
(1) Sulfur-carrier protein => Adenylyl-[sulfur-carrier protein]. Sulfur-carrier protein + ATP <=> Adenylyl-[sulfur-carrier protein] + Diphosphate (R07459, EC 2.7.7.73). Catalysed by sulfur carrier protein ThiS adenylyltransferase: AR1Y2_1224.
(2) Adenylyl-[sulfur-carrier protein] => Thiocarboxy-[sulfur-carrier protein]. [Enzyme]-S-sulfanylcysteine + Adenylyl-[sulfur-carrier protein] + Reduced acceptor <=> AMP + Thiocarboxy-[sulfur-carrier protein] + [Enzyme]-cysteine + Acceptor (R07461, EC 2.8.1.4). Catalysed by tRNA uracil 4-sulfurtransferase: AR1Y2_1513.
(3) New starting compound: L-Tyrosine => Iminoglycine. L-Tyrosine + S-Adenosyl-L-methionine + Reduced acceptor <=> Iminoglycine + 4-Cresol + 5'-Deoxyadenosine + L-Methionine + Acceptor (R10246, EC 4.1.99.19). Catalysed by 2-iminoacetate synthase: AR1Y2_1226, AR1Y2_2982.
(4) 1-Deoxy-D-xylulose 5-phosphate + Iminoglycine + Thiocarboxy-[sulfur-carrier protein] => 2-[(2R,5Z)-2-Carboxy-4-methylthiazol-5(2H)-ylidene]ethyl phosphate. 1-Deoxy-D-xylulose 5-phosphate + Iminoglycine + Thiocarboxy-[sulfur-carrier protein] <=> 2-[(2R,5Z)-2-Carboxy-4-methylthiazol-5(2H)-ylidene]ethyl phosphate + Sulfur-carrier protein + 2 H2O (R10247, EC 2.8.1.10). Catalysed by thiazole synthase: AR1Y2_1225.
(5) 2-[(2R,5Z)-2-Carboxy-4-methylthiazol-5(2H)-ylidene]ethyl phosphate <=> 2-(2-Carboxy-4-methylthiazol-5-yl)ethyl phosphate (R09977, EC 5.3.99.10). Catalysed by thiazole tautomerase (transcriptional regulator TenI): AR1Y2_1227.
(6) New starting compound: Aminoimidazole ribotide => 4-Amino-2-methyl-5-(phosphooxymethyl)pyrimidine. Aminoimidazole ribotide + S-Adenosyl-L-methionine <=> 4-Amino-2-methyl-5-(phosphooxymethyl)pyrimidine + 5'-Deoxyadenosine + L-Methionine + Formate + CO (R03472, EC 4.1.99.17). Catalysed by phosphomethylpyrimidine synthase: AR1Y2_2989.
(7) 4-Amino-2-methyl-5-(phosphooxymethyl)pyrimidine => 4-Amino-5-hydroxymethyl-2-methylpyrimidine diphosphate. ATP + 4-Amino-2-methyl-5-(phosphooxymethyl)pyrimidine <=> ADP + 4-Amino-5-hydroxymethyl-2-methylpyrimidine diphosphate (R04509, EC 2.7.4.7). Catalysed by hydroxymethylpyrimidine/phosphomethylpyrimidine kinase: AR1Y2_2138.
(8) 4-Amino-5-hydroxymethyl-2-methylpyrimidine diphosphate + 2-(2-Carboxy-4-methylthiazol-5-yl)ethyl phosphate => Thiamin monophosphate. 4-Amino-5-hydroxymethyl-2-methylpyrimidine diphosphate + 2-(2-Carboxy-4-methylthiazol-5-yl)ethyl phosphate <=> Thiamin monophosphate + Diphosphate + CO2 (R10712, EC 2.5.1.3). Catalysed by thiamine-phosphate pyrophosphorylase: AR1Y2_2139.
(9) Thiamin monophosphate => Thiamin diphosphate. Reaction R00617. No gene is listed for this step.

Reaction sequence 10 (genes listed for only part of it)
(1) L-Glutamyl-tRNA(Glu) => (S)-4-Amino-5-oxopentanoate. L-Glutamyl-tRNA(Glu) + NADPH + H+ <=> (S)-4-Amino-5-oxopentanoate + tRNA(Glu) + NADP+ (R04109, EC 1.2.1.70). Catalysed by glutamyl-tRNA reductase: AR1Y2_1915.
(2) (S)-4-Amino-5-oxopentanoate => 5-Aminolevulinate. 5-Aminolevulinate <=> (S)-4-Amino-5-oxopentanoate (R02272, EC 5.4.3.8). Catalysed by glutamate-1-semialdehyde 2,1-aminomutase: AR1Y2_1911, AR1Y2_3368.
(3) 5-Aminolevulinate => Porphobilinogen. 2 5-Aminolevulinate <=> Porphobilinogen + 2 H2O (R00036, EC 4.2.1.24). Catalysed by porphobilinogen synthase: AR1Y2_1912.
(4) Porphobilinogen => Hydroxymethylbilane. 4 Porphobilinogen + H2O <=> Hydroxymethylbilane + 4 Ammonia (R00084, EC 2.5.1.61). Catalysed by hydroxymethylbilane synthase: AR1Y2_1913.
(5) Hydroxymethylbilane => Uroporphyrinogen III. Hydroxymethylbilane <=> Uroporphyrinogen III + H2O (R03165, EC 4.2.1.75). Catalysed by uroporphyrinogen III methyltransferase / synthase: AR1Y2_1852.
(6) Uroporphyrinogen III => Precorrin 2. Reaction R03194 (AR1Y2_1852), as in step 1 of reaction sequence 7.
(7) Precorrin 2 => Sirohydrochlorin. Reaction R03947 (AR1Y2_1914), as in step 2 of reaction sequence 7.
(8) Sirohydrochlorin => Siroheme. Reaction R02864. No gene is listed for this step.

Reaction sequence 11 (genes listed for only part of it)
(1) Uroporphyrinogen III => Precorrin 2. Reaction R03194 (AR1Y2_1852), as in step 1 of reaction sequence 7.
(2) Precorrin 2 => Precorrin 3A. S-Adenosyl-L-methionine + Precorrin 2 <=> S-Adenosyl-L-homocysteine + Precorrin 3A + H+ (R03948, EC 2.1.1.130). Catalysed by precorrin-2/cobalt-factor-2 C20-methyltransferase: AR1Y2_1909.
(3) Precorrin 3A => Precorrin 3B. Reaction R05217. No gene is listed for this step.
(4) Precorrin 3B => Precorrin 4. S-Adenosyl-L-methionine + Precorrin 3B <=> S-Adenosyl-L-homocysteine + Precorrin 4 (R05180, EC 2.1.1.131). Catalysed by precorrin-3B C17-methyltransferase / cobalt-factor III methyltransferase: AR1Y2_1906.
(5) Precorrin 4 => Precorrin 5. S-Adenosyl-L-methionine + Precorrin 4 <=> S-Adenosyl-L-homocysteine + Precorrin 5 (R05181, EC 2.1.1.133). Catalysed by precorrin-4/cobalt-precorrin-4 C11-methyltransferase: AR1Y2_1908.
(6) Precorrin 5 => Precorrin 6X. Reaction R05219. No gene is listed for this step.
(7) Precorrin 6X => Precorrin 6Y. Reaction R05150. No gene is listed for this step.
(8) Precorrin 6Y => Precorrin 8X. 2 S-Adenosyl-L-methionine + Precorrin 6Y <=> 2 S-Adenosyl-L-homocysteine + Precorrin 8X + CO2 (R05149, EC 2.1.1.132). Catalysed by precorrin-6B C5,15-methyltransferase / cobalt-precorrin-6B C5,C15-methyltransferase: AR1Y2_1905.
(9) Precorrin 8X <=> Hydrogenobyrinate (R05177, EC 5.4.99.61). Catalysed by precorrin-8X/cobalt-precorrin-8 methylmutase: AR1Y2_1895.
(10) Hydrogenobyrinate => Hydrogenobyrinate a,c diamide. Hydrogenobyrinate + 2 L-Glutamine + 2 ATP + 2 H2O <=> Hydrogenobyrinate a,c diamide + 2 Orthophosphate + 2 L-Glutamate + 2 ADP (R05224, EC 6.3.5.9). Catalysed by cobyrinic acid a,c-diamide synthase: AR1Y2_1904.
(11) Hydrogenobyrinate a,c diamide => Cob(II)yrinate a,c diamide. Reaction R05227. No gene is listed for this step.

Reaction sequence 12 (genes listed for only part of it)
(1) Malonyl-[acyl-carrier protein] => Malonyl-[acp] methyl ester. Reaction R09543. No gene is listed for this step.
(2) Malonyl-[acp] methyl ester => 3-Ketoglutaryl-[acp] methyl ester. Malonyl-[acp] methyl ester + Malonyl-[acyl-carrier protein] <=> 3-Ketoglutaryl-[acp] methyl ester + CO2 + Acyl-carrier protein (R10115, EC 2.3.1.179). Catalysed by 3-oxoacyl-[acyl-carrier-protein] synthase II: AR1Y2_3243.
(3) 3-Ketoglutaryl-[acp] methyl ester => 3-Hydroxyglutaryl-[acp] methyl ester. 3-Ketoglutaryl-[acp] methyl ester + NADPH + H+ <=> 3-Hydroxyglutaryl-[acp] methyl ester + NADP+ (R10116, EC 1.1.1.100). Catalysed by 3-oxoacyl-[acyl-carrier protein] reductase: AR1Y2_1285, AR1Y2_1313, AR1Y2_3153, AR1Y2_3244.
(4) 3-Hydroxyglutaryl-[acp] methyl ester => Enoylglutaryl-[acp] methyl ester. 3-Hydroxyglutaryl-[acp] methyl ester <=> Enoylglutaryl-[acp] methyl ester + H2O (R10117, EC 4.2.1.59). Catalysed by 3-hydroxyacyl-[acyl-carrier-protein] dehydratase: AR1Y2_3241.
(5) Enoylglutaryl-[acp] methyl ester => Glutaryl-[acp] methyl ester. Reaction R10118. No gene is listed for this step.
(6) Glutaryl-[acp] methyl ester => 3-Ketopimeloyl-[acp] methyl ester. Glutaryl-[acp] methyl ester + Malonyl-[acyl-carrier protein] <=> 3-Ketopimeloyl-[acp] methyl ester + CO2 + Acyl-carrier protein (R10119, EC 2.3.1.179). Catalysed by 3-oxoacyl-[acyl-carrier-protein] synthase II: AR1Y2_3243.
(7) 3-Ketopimeloyl-[acp] methyl ester => 3-Hydroxypimeloyl-[acp] methyl ester. 3-Ketopimeloyl-[acp] methyl ester + NADPH + H+ <=> 3-Hydroxypimeloyl-[acp] methyl ester + NADP+ (R10120, EC 1.1.1.100). Catalysed by 3-oxoacyl-[acyl-carrier protein] reductase: AR1Y2_1285, AR1Y2_1313, AR1Y2_3153, AR1Y2_3244.
(8) 3-Hydroxypimeloyl-[acp] methyl ester => Enoylpimeloyl-[acp] methyl ester. 3-Hydroxypimeloyl-[acp] methyl ester <=> Enoylpimeloyl-[acp] methyl ester + H2O (R10121, EC 4.2.1.59). Catalysed by 3-hydroxyacyl-[acyl-carrier-protein] dehydratase: AR1Y2_3241.
(9) Enoylpimeloyl-[acp] methyl ester => Pimeloyl-[acyl-carrier protein] methyl ester. Reaction R10122. No gene is listed for this step.
(10) Pimeloyl-[acyl-carrier protein] methyl ester => Pimeloyl-[acyl-carrier protein]. Reaction R09725. No gene is listed for this step.

Reaction sequence 13 (genes listed for only part of it)
(1) IMP => N6-(1,2-Dicarboxyethyl)-AMP. GTP + IMP + L-Aspartate <=> GDP + Orthophosphate + N6-(1,2-Dicarboxyethyl)-AMP (R01135, EC 6.3.4.4). Catalysed by adenylosuccinate synthase: AR1Y2_0775.
(2) N6-(1,2-Dicarboxyethyl)-AMP => AMP. N6-(1,2-Dicarboxyethyl)-AMP <=> Fumarate + AMP (R01083, EC 4.3.2.2). Catalysed by adenylosuccinate lyase: AR1Y2_0746.
(3) AMP => ADP. ATP + AMP <=> 2 ADP (R00127, EC 2.7.4.3). Catalysed by adenylate kinase: AR1Y2_3204.
(4) ADP => ATP. Reaction R00331. No gene is listed for this step.

Reaction sequence 14 (genes listed for only part of it)
(1) UMP <=> UDP. ATP + UMP <=> ADP + UDP (R00158, EC 2.7.4.22). Catalysed by uridylate kinase: AR1Y2_1826.
(2) UDP <=> UTP. Reaction R00156. No gene is listed for this step.
(3) UTP => CTP. ATP + UTP + Ammonia <=> ADP + Orthophosphate + CTP (R00571, EC 6.3.4.2). Catalysed by CTP synthase: AR1Y2_3098. Alternatively: ATP + UTP + L-Glutamine + H2O <=> ADP + Orthophosphate + CTP + L-Glutamate (R00573, EC 6.3.4.2). Catalysed by CTP synthase: AR1Y2_3098.
(4) CTP <=> CDP. Reaction R00570. No gene is listed for this step.

Further reactions
* L-Glutamate => L-Glutamyl-tRNA(Glu). tRNA(Glu) + L-Glutamate + ATP <=> L-Glutamyl-tRNA(Glu) + Diphosphate + AMP (R05578, EC 6.1.1.17). Catalysed by glutamyl-tRNA synthetase: AR1Y2_2420.
* 4-Hydroxy-3-polyprenylbenzoate => 2-Polyprenylphenol. 2-Polyprenylphenol + CO2 <=> 4-Hydroxy-3-polyprenylbenzoate (R04985, EC 4.1.1.98). Catalysed by flavin prenyltransferase: AR1Y2_0125.
* D-Fructose 6-phosphate => D-Mannose 6-phosphate. D-Mannose 6-phosphate <=> D-Fructose 6-phosphate (R00772, EC 5.3.1.8). Catalysed by mannose-6-phosphate isomerase: AR1Y2_1253.
* 7,8-Dihydroneopterin => 6-(Hydroxymethyl)-7,8-dihydropterin. 7,8-Dihydroneopterin <=> Glycolaldehyde + 6-(Hydroxymethyl)-7,8-dihydropterin (R03504, EC 4.1.2.25). Catalysed by dihydroneopterin aldolase / 2-amino-4-hydroxy-6-hydroxymethyldihydropteridine diphosphokinase: AR1Y2_0772.
* 6-(Hydroxymethyl)-7,8-dihydropterin => Dihydropteroate. 6-(Hydroxymethyl)-7,8-dihydropterin + 4-Aminobenzoate <=> Dihydropteroate + H2O (R03066, EC 2.5.1.15). Catalysed by dihydropteroate synthase: AR1Y2_0771.
* 6-Hydroxymethyl-7,8-dihydropterin diphosphate => Dihydropteroate. 6-Hydroxymethyl-7,8-dihydropterin diphosphate + 4-Aminobenzoate <=> Diphosphate + Dihydropteroate (R03067, EC 2.5.1.15). Catalysed by dihydropteroate synthase: AR1Y2_0771.
* Dihydropteroate => Dihydrofolate. ATP + Dihydropteroate + L-Glutamate <=> ADP + Orthophosphate + Dihydrofolate (R02237, EC 6.3.2.12, 6.3.2.17). Catalysed by dihydrofolate synthase / folylpolyglutamate synthase: AR1Y2_0769, AR1Y2_2806.
* Dihydrofolate <=> Tetrahydrofolate. Tetrahydrofolate + NAD+ <=> Dihydrofolate + NADH + H+ (R00936, EC 1.5.1.3). Catalysed by dihydrofolate reductase: AR1Y2_2727.
* Dihydrofolate <=> Tetrahydrofolate. Tetrahydrofolate + NADP+ <=> Dihydrofolate + NADPH + H+ (R00939, EC 1.5.1.3). Catalysed by dihydrofolate reductase: AR1Y2_2727.
* D-Glucose 1-phosphate => UDP-glucose. UTP + D-Glucose 1-phosphate <=> Diphosphate + UDP-glucose (R00289, EC 2.7.7.9). Catalysed by UTP--glucose-1-phosphate uridylyltransferase: AR1Y2_2869.
* 2-Oxo-3-hydroxy-4-phosphobutanoate <=> O-Phospho-4-hydroxy-L-threonine. O-Phospho-4-hydroxy-L-threonine + 2-Oxoglutarate <=> 2-Oxo-3-hydroxy-4-phosphobutanoate + L-Glutamate (R05085, EC 2.6.1.52). Catalysed by phosphoserine aminotransferase: AR1Y2_2101.
* Thiamine => Thiamin diphosphate. ATP + Thiamine <=> AMP + Thiamin diphosphate (R00619, EC 2.7.6.2). Catalysed by thiamine pyrophosphokinase: AR1Y2_2545.
* 7,8-Diaminononanoate => Dethiobiotin. ATP + 7,8-Diaminononanoate + CO2 <=> ADP + Orthophosphate + Dethiobiotin (R03182, EC 6.3.3.3). Catalysed by dethiobiotin synthetase: AR1Y2_3294.
* Dethiobiotin => Biotin. Dethiobiotin + Sulfur donor + 2 S-Adenosyl-L-methionine + 2 e- + 2 H+ <=> Biotin + 2 L-Methionine + 2 5'-Deoxyadenosine (R01078, EC 2.8.1.6). Catalysed by biotin synthase: AR1Y2_2390, AR1Y2_2739.
* GTP => (8S)-3',8-Cyclo-7,8-dihydroguanosine 5'-triphosphate. GTP + S-Adenosyl-L-methionine + Reduced acceptor <=> (8S)-3',8-Cyclo-7,8-dihydroguanosine 5'-triphosphate + 5'-Deoxyadenosine + L-Methionine + Acceptor (R09394, EC 4.1.99.22). Catalysed by GTP 3',8-cyclase: AR1Y2_1834.
* (8S)-3',8-Cyclo-7,8-dihydroguanosine 5'-triphosphate => Precursor Z. (8S)-3',8-Cyclo-7,8-dihydroguanosine 5'-triphosphate + H2O <=> Precursor Z + Diphosphate (R11372, EC 4.6.1.17). Catalysed by cyclic pyranopterin monophosphate synthase: AR1Y2_2469.
* 3-Aminopropanal => beta-Alanine. 3-Aminopropanal + NAD+ + H2O <=> beta-Alanine + NADH + H+ (R00904, EC 1.2.1.3). Catalysed by aldehyde dehydrogenase (NAD+): AR1Y2_1835.
* 8-Amino-7-(carboxyamino)nonanoate => Dethiobiotin. 8-Amino-7-(carboxyamino)nonanoate + ATP <=> Dethiobiotin + ADP + Orthophosphate (R12934, EC 6.3.3.3). Catalysed by dethiobiotin synthetase: AR1Y2_3294.
* D-Ribose 5-phosphate + D-Glyceraldehyde 3-phosphate + L-Glutamine => Pyridoxal phosphate. D-Ribose 5-phosphate + D-Glyceraldehyde 3-phosphate + L-Glutamine <=> Pyridoxal phosphate + L-Glutamate + 3 H2O + Orthophosphate (R10089, EC 4.3.3.6). Catalysed by pyridoxal 5'-phosphate synthase pdxS subunit: AR1Y2_1074; pyridoxal 5'-phosphate synthase pdxT subunit: AR1Y2_1075.
* Chorismate => 4-Amino-4-deoxychorismate. Chorismate + L-Glutamine <=> 4-Amino-4-deoxychorismate + L-Glutamate (R01716, EC 2.6.1.85). Catalysed by para-aminobenzoate synthetase component II: AR1Y2_0525; para-aminobenzoate synthetase component I: AR1Y2_0526.
* 4-Amino-4-deoxychorismate => 4-Aminobenzoate. 4-Amino-4-deoxychorismate <=> 4-Aminobenzoate + Pyruvate (R05553, EC 4.1.3.38). Catalysed by 4-amino-4-deoxychorismate lyase: AR1Y2_0527.
* GTP => 7,8-Dihydroneopterin 3'-triphosphate. GTP + H2O <=> 7,8-Dihydroneopterin 3'-triphosphate + Formate (R00424, EC 3.5.4.16). Catalysed by GTP cyclohydrolase IA: AR1Y2_1412.
* 7,8-Dihydroneopterin 3'-triphosphate => 6-Pyruvoyltetrahydropterin. 7,8-Dihydroneopterin 3'-triphosphate <=> 6-Pyruvoyltetrahydropterin + Triphosphate (R04286, EC 4.2.3.12). Catalysed by 6-pyruvoyltetrahydropterin/6-carboxytetrahydropterin synthase: AR1Y2_1410.
* 4-Methyl-5-(2-phosphooxyethyl)thiazole + 4-Amino-5-hydroxymethyl-2-methylpyrimidine diphosphate => Thiamin monophosphate. 4-Amino-5-hydroxymethyl-2-methylpyrimidine diphosphate + 4-Methyl-5-(2-phosphooxyethyl)thiazole <=> Diphosphate + Thiamin monophosphate (R03223, EC 2.5.1.3). Catalysed by thiamine-phosphate pyrophosphorylase: AR1Y2_2139.
* NAD+ => NADP+. ATP + NAD+ <=> ADP + NADP+ (R00104, EC 2.7.1.23). Catalysed by NAD+ kinase: AR1Y2_1589.
* 6-Hydroxymethyl-7,8-dihydropterin diphosphate => N-[(7,8-Dihydropterin-6-yl)methyl]-4-(beta-D-ribofuranosyl)aniline 5'-phosphate. 6-Hydroxymethyl-7,8-dihydropterin diphosphate + 4-(beta-D-Ribofuranosyl)aniline 5'-phosphate <=> N-[(7,8-Dihydropterin-6-yl)methyl]-4-(beta-D-ribofuranosyl)aniline 5'-phosphate + Diphosphate (R10339, EC 2.5.1.105). Catalysed by 7,8-dihydropterin-6-yl-methyl-4-(beta-D-ribofuranosyl)aminobenzene 5'-phosphate synthase: AR1Y2_2932.
* Dihydrofolate <=> Folate. Dihydrofolate + NAD+ <=> Folate + NADH + H+ (R02235, EC 1.5.1.3). Catalysed by dihydrofolate reductase: AR1Y2_2727.
* Folate => Tetrahydrofolate. Tetrahydrofolate + 2 NAD+ <=> Folate + 2 NADH + 2 H+ (R00937, EC 1.5.1.3). Catalysed by dihydrofolate reductase: AR1Y2_2727.
* Tetrahydrofolate <=> THF-L-glutamate. ATP + Tetrahydrofolate + L-Glutamate <=> ADP + Orthophosphate + THF-L-glutamate (R00942, EC 6.3.2.17). Catalysed by dihydrofolate synthase / folylpolyglutamate synthase: AR1Y2_0769, AR1Y2_2806.
* Folate => Tetrahydrofolate. Tetrahydrofolate + 2 NADP+ <=> Folate + 2 NADPH + 2 H+ (R00940, EC 1.5.1.3). Catalysed by dihydrofolate reductase: AR1Y2_2727.
* Dihydrofolate <=> Folate. Dihydrofolate + NADP+ <=> Folate + NADPH + H+ (R02236, EC 1.5.1.3). Catalysed by dihydrofolate reductase: AR1Y2_2727.
* 4-Amino-5-hydroxymethyl-2-methylpyrimidine => 4-Amino-2-methyl-5-(phosphooxymethyl)pyrimidine. ATP + 4-Amino-5-hydroxymethyl-2-methylpyrimidine <=> ADP + 4-Amino-2-methyl-5-(phosphooxymethyl)pyrimidine (R03471, EC 2.7.1.49). Catalysed by hydroxymethylpyrimidine/phosphomethylpyrimidine kinase: AR1Y2_2138.
* 5-(2-Hydroxyethyl)-4-methylthiazole => 4-Methyl-5-(2-phosphooxyethyl)thiazole. ATP + 5-(2-Hydroxyethyl)-4-methylthiazole <=> ADP + 4-Methyl-5-(2-phosphooxyethyl)thiazole (R04448, EC 2.7.1.50). Catalysed by hydroxyethylthiazole kinase: AR1Y2_2140.
* Enzyme N6-(dihydrolipoyl)lysine <=> Enzyme N6-(lipoyl)lysine. Enzyme N6-(dihydrolipoyl)lysine + NAD+ <=> Enzyme N6-(lipoyl)lysine + NADH + H+ (R07618, EC 1.8.1.4). Catalysed by dihydrolipoyl dehydrogenase: AR1Y2_1812.
* Pyridoxal <=> Pyridoxal phosphate. ATP + Pyridoxal <=> ADP + Pyridoxal phosphate (R00174, EC 2.7.1.35). Catalysed by pyridoxine kinase: AR1Y2_0646.
* L-Methionine => S-Adenosyl-L-methionine. Orthophosphate + Diphosphate + S-Adenosyl-L-methionine <=> ATP + L-Methionine + H2O (R00177, EC 2.5.1.6). Catalysed by S-adenosylmethionine synthetase: AR1Y2_3321.
* Nicotinamide => Nicotinate. Nicotinamide + H2O <=> Nicotinate + Ammonia (R01268, EC 3.5.1.19). Catalysed by nicotinamidase/pyrazinamidase: AR1Y2_0042.
* Nicotinate => Nicotinate D-ribonucleotide. Nicotinate D-ribonucleotide + Diphosphate + ADP + Orthophosphate <=> Nicotinate + 5-Phospho-alpha-D-ribose 1-diphosphate + ATP + H2O + H+ (R01724, EC 6.3.4.21). Catalysed by nicotinate phosphoribosyltransferase: AR1Y2_3271.
* Cob(I)alamin => Cobamide coenzyme. ATP + Cob(I)alamin <=> Triphosphate + Cobamide coenzyme (R01492, EC 2.5.1.17). Catalysed by cob(I)alamin adenosyltransferase: AR1Y2_2735.
* Pyridoxine <=> Pyridoxine phosphate. ATP + Pyridoxine <=> ADP + Pyridoxine phosphate (R01909, EC 2.7.1.35). Catalysed by pyridoxine kinase: AR1Y2_0646.
* L-Cysteine => [Enzyme]-S-sulfanylcysteine. [Enzyme]-cysteine + L-Cysteine <=> [Enzyme]-S-sulfanylcysteine + L-Alanine (R07460, EC 2.8.1.7). Catalysed by cysteine desulfurase: AR1Y2_0189, AR1Y2_1512, AR1Y2_2365.
* Octanoic acid => [Lipoyl-carrier protein E2]-N6-octanoyl-L-lysine. ATP + Octanoic acid + Lipoyl-carrier protein E2 <=> [Lipoyl-carrier protein E2]-N6-octanoyl-L-lysine + AMP + Diphosphate (R12429, EC 6.3.1.20). Catalysed by lipoate---protein ligase: AR1Y2_1802.
* 7,8-Dihydrobiopterin => Tetrahydrobiopterin. Tetrahydrobiopterin + NADP+ <=> 7,8-Dihydrobiopterin + NADPH + H+ (R11765, EC 1.5.1.3). Catalysed by dihydrofolate reductase: AR1Y2_2727.
* THF-polyglutamate <=> THF-polyglutamate. ATP + THF-polyglutamate(n) + L-Glutamate <=> ADP + Orthophosphate + THF-polyglutamate(n+1) (R04241, EC 6.3.2.17). Catalysed by dihydrofolate synthase / folylpolyglutamate synthase: AR1Y2_0769, AR1Y2_2806.

Name of this pathway: Biosynthesis of cofactors - Anaerostipes rhamnosivorans
KEGG pathway arf01240
Class: Pathway map

Modules complete in this genome
* De novo pyrimidine biosynthesis, glutamine (+ PRPP) => UMP (M00051)
* C1-unit interconversion, prokaryotes (M00140)
* NAD biosynthesis, aspartate => quinolinate => NAD (M00115)
* Pantothenate biosynthesis, valine/L-aspartate => pantothenate (M00119)
* Coenzyme A biosynthesis, pantothenate => CoA (M00120)
* Cobalamin biosynthesis, cobyrinate a,c-diamide => cobalamin (M00122)
* Pyridoxal phosphate biosynthesis, R5P + glyceraldehyde-3P + glutamine => pyridoxal-P (M00916)
